A KEGG organism pathway
Organism: Prionailurus viverrinus (fishing cat) (Eukaryotes > Animals > Mammals > Carnivora)
Projected from a reference pathway through KEGG orthologs, so not all of it need apply to this organism.

## Reactions
* Sulfate => Adenylyl sulfate. ATP + Sulfate <=> Diphosphate + Adenylyl sulfate (R00529, EC 2.7.7.4). Catalysed by 3'-phosphoadenosine 5'-phosphosulfate synthase: PAPSS2 (125148243), PAPSS1 (125164068).
* Adenylyl sulfate => 3'-Phosphoadenylyl sulfate. ATP + Adenylyl sulfate <=> ADP + 3'-Phosphoadenylyl sulfate (R00509, EC 2.7.1.25). Catalysed by 3'-phosphoadenosine 5'-phosphosulfate synthase: PAPSS2, PAPSS1.

Name of this pathway: Sulfur cycle - Prionailurus viverrinus (fishing cat)
KEGG pathway pviv01320
Class: Pathway map
